A KEGG organism pathway
Organism: Mycobacterium tuberculosis CAS/NITR204 (Prokaryotes > Bacteria > Actinomycetota > Mycobacterium)
Derived from the reference map by orthology, which does not show that the pathway is active here.

Reaction sequence 1
1. Sulfate <=> Adenylyl sulfate. ATP + Sulfate <=> Diphosphate + Adenylyl sulfate (R00529, EC 2.7.7.4). Catalysed by bifunctional enzyme CysN/CysC: J113_08985; sulfate adenylyltransferase subunit 2: J113_08980.
2. Adenylyl sulfate => 3'-Phosphoadenylyl sulfate. ATP + Adenylyl sulfate <=> ADP + 3'-Phosphoadenylyl sulfate (R00509, EC 2.7.1.25). Catalysed by bifunctional enzyme CysN/CysC: J113_08985.
3. 3'-Phosphoadenylyl sulfate => Sulfite. Thioredoxin + 3'-Phosphoadenylyl sulfate <=> Thioredoxin disulfide + Sulfite + Adenosine 3',5'-bisphosphate (R02021, EC 1.8.4.8). Catalysed by phosphoadenosine phosphosulfate reductase: J113_16650.
4. Sulfite <=> Hydrogen sulfide. Hydrogen sulfide + 6 Oxidized ferredoxin + 3 H2O <=> Sulfite + 6 Reduced ferredoxin + 6 H+ (R00859, EC 1.8.7.1). Catalysed by sulfite reductase (ferredoxin): J113_16645.

Further reactions
* L-Serine => O-Acetyl-L-serine. L-Serine + Acetyl-CoA <=> O-Acetyl-L-serine + CoA (R00586, EC 2.3.1.30). Catalysed by serine O-acetyltransferase: J113_16190.
* 3'-Phosphoadenylyl sulfate => Adenylyl sulfate. 3'-Phosphoadenylyl sulfate + H2O <=> Adenylyl sulfate + Orthophosphate (R00508, EC 3.1.3.7). Catalysed by bifunctional oligoribonuclease and PAP phosphatase NrnA: J113_19645.
* O-Succinyl-L-homoserine + Hydrogen sulfide => Succinate + L-Homocysteine. O-Succinyl-L-homoserine + Hydrogen sulfide <=> L-Homocysteine + Succinate (R01288, EC 2.5.1.48). Catalysed by cystathionine gamma-synthase: J113_07570.
* Methanethiol => Dimethyl sulfide. S-Adenosyl-L-methionine + Methanethiol <=> S-Adenosyl-L-homocysteine + Dimethyl sulfide (R11546, EC 2.1.1.334). Catalysed by methanethiol S-methyltransferase: J113_22575.
* Thiosulfate => Sulfite. Thiosulfate + Cyanide ion <=> Sulfite + Thiocyanate (R01931, EC 2.8.1.1). Catalysed by thiosulfate/3-mercaptopyruvate sulfurtransferase: J113_05730, J113_15920, J113_15925, J113_21730, J113_22915.

Other genes on the map
* J113_16705: sulfate-binding lipoprotein subI [K23163]
* J113_16700: sulfate ABC transporter permease [K02046]
* J113_16695: sulfate-transport integral membrane protein ABCtransporter [K02047]
* J113_16690: sulfate ABC transporter ATP-binding protein [K02045; EC 7.3.2.3]

Name of this pathway: Sulfur metabolism - Mycobacterium tuberculosis CAS/NITR204
KEGG pathway mtuc00920
Class: Metabolism > Energy metabolism

Modules complete in this genome
* Cysteine biosynthesis, serine => cysteine (M00021)
* Assimilatory sulfate reduction, sulfate => H2S (M00176)
